Butanoate metabolism in Caulobacter crescentus (strain NA1000 / CB15N)
Subsystem of Path2Models BMID000000141270, a genome-scale metabolic model of Caulobacter crescentus (strain NA1000 / CB15N). It holds 26 reactions and 51 genes.
The model assigns no subsystems; reactions are grouped by the KEGG pathway of their KEGG reaction, so a group may be only a fragment of its pathway. Arrows are two-way because the pipeline did not curate directions.

1. R05118 (MNXR36153_i), EC 3.1.1.75
   (R)-3-[(R)-3-hydroxybutanoyloxy]butanoate + Poly[(R)-3-hydroxybutanoate]x <-> H2O + poly(3-hydroxybutyrate)  (intracellular)
   Genes: CCNA_00250
   KEGG R05118

2. R04254 (MNXR36007_i), EC 2.3.1.-
   CoA + poly(3-hydroxybutyrate) <-> (R)-3-hydroxybutanoyl-CoA(4-)  (intracellular)
   Genes: CCNA_01444
   KEGG R04254

3. (S)-3-Hydroxybutanoyl-CoA 3-epimerase (MNXR6494_i), EC 5.1.2.3
   (R)-3-hydroxybutanoyl-CoA(4-) <-> (S)-3-hydroxybutanoyl-CoA(4-)  (intracellular)
   Genes: CCNA_00074 or MetaCyc_CCNA_00074_MONOMER
   KEGG R03276

4. (S)-3-Hydroxybutanoyl-CoA:NAD+ oxidoreductase (MNXR2899_i), EC 1.1.1.157, 1.1.1.211, 1.1.1.35
   H(+) + NADH(2-) + acetoacetyl-CoA(4-) <-> (S)-3-hydroxybutanoyl-CoA(4-) + NAD(+)  (intracellular)
   Genes: CCNA_00074 or fadJ or CCNA_00752
   KEGG R01975

5. (S)-3-Hydroxybutanoyl-CoA hydro-lyase (MNXR1863_i), EC 4.2.1.-, 4.2.1.116, 4.2.1.17, 4.2.1.55
   H2O + crotonoyl-CoA(4-) <-> (S)-3-hydroxybutanoyl-CoA(4-)  (intracellular)
   Genes: CCNA_00074 or CCNA_00358 or CCNA_01414 or CCNA_01794 or CCNA_01891
   KEGG R03026

6. (S)-3-Hydroxybutanoyl-CoA:NADP+ oxidoreductase (MNXR5688_i), EC 1.1.1.157, 1.1.1.35
   H(+) + acetoacetyl-CoA(4-) + NADPH <-> (S)-3-hydroxybutanoyl-CoA(4-) + NADP(+)  (intracellular)
   Genes: CCNA_00752 or CCNA_00074 or fadJ
   KEGG R01976

7. Succinate-semialdehyde:NADP+ oxidoreductase (MNXR4910_i), EC 1.2.1.16, 1.2.1.79
   2 H(+) + succinate(2-) + NADPH <-> 4-oxobutanoate + H2O + NADP(+)  (intracellular)
   Genes: CCNA_03242 or MetaCyc_CCNA_03242_MONOMER
   KEGG R00714

8. (R)-3-Hydroxybutanoyl-CoA:NADP+ oxidoreductase (MNXR11014_i), EC 1.1.1.36
   H(+) + acetoacetyl-CoA(4-) + NADPH <-> (R)-3-hydroxybutanoyl-CoA(4-) + NADP(+)  (intracellular)
   Genes: CCNA_00545
   KEGG R01977

9. (3R)-3-Hydroxybutanoyl-CoA hydro-lyase (MNXR154_i), EC 1.1.1.36, 4.2.1.55
   H2O + crotonoyl-CoA(4-) <-> (R)-3-hydroxybutanoyl-CoA(4-)  (intracellular)
   Genes: MetaCyc_CCNA_00741_MONOMER or MetaCyc_CCNA_02658_MONOMER or MetaCyc_CCNA_03613_MONOMER
   KEGG R03027

10. Succinate-semialdehyde:NAD+ oxidoreductase (MNXR4909_i), EC 1.2.1.16, 1.2.1.24
   2 H(+) + NADH(2-) + succinate(2-) <-> 4-oxobutanoate + H2O + NAD(+)  (intracellular)
   Genes: CCNA_03242
   KEGG R00713

11. (R)-3-Hydroxybutanoate:NAD+ oxidoreductase (MNXR943_i), EC 1.1.1.30
   (R)-3-hydroxybutanoate + NAD(+) <-> H(+) + NADH(2-) + acetoacetate  (intracellular)
   Genes: CCNA_03495 or MetaCyc_CCNA_03495_MONOMER
   KEGG R01361

12. (S)-3-hydroxy-3-methylglutaryl-CoA acetoacetate-lyase (acetyl-CoA-forming) (MNXR2984_i), EC 4.1.3.4
   acetoacetate + acetyl-CoA(4-) <-> (3S)-3-hydroxy-3-methylglutaryl-CoA(5-)  (intracellular)
   Genes: CCNA_00500 or MetaCyc_CCNA_00500_MONOMER
   KEGG R01360

13. succinyl-CoA:acetoacetate CoA-transferase (MNXR3946_i), EC 2.8.3.5
   acetoacetate + succinyl-CoA(5-) <-> acetoacetyl-CoA(4-) + succinate(2-)  (intracellular)
   Genes: CCNA_00206 or CCNA_00207 or CCNA_02488 or CCNA_02489
   KEGG R00410

14. Acetyl-CoA:acetyl-CoA C-acetyltransferase (MNXR341_i), EC 2.3.1.16, 2.3.1.9
   CoA + acetoacetyl-CoA(4-) <-> 2 acetyl-CoA(4-)  (intracellular)
   Genes: CCNA_00075 or CCNA_00266 or CCNA_00544 or CCNA_00820 or CCNA_00938 or CCNA_01499 or CCNA_02045 or CCNA_03209 or CCNA_03575
   KEGG R00238

15. Acetyl-CoA:formate C-acetyltransferase (MNXR4175_i), EC 1.97.1.4, 2.3.1.54
   CoA + pyruvate <-> acetyl-CoA(4-) + formate  (intracellular)
   Genes: CCNA_00346 or CCNA_01263 or pdhA or CCNA_01800 or CCNA_01803 or CCNA_01805
   KEGG R00212

16. pyruvate:ferredoxin 2-oxidoreductase (CoA-acetylating) (MNXR56605_i), EC 1.2.7.-, 1.2.7.1
   H(+) + CO(2) + reduced ferredoxin + acetyl-CoA(4-) <-> CoA + oxidized ferredoxin + pyruvate  (intracellular)
   Genes: CCNA_00346 or CCNA_01263 or pdhA or CCNA_01800 or CCNA_01803 or CCNA_01805
   KEGG R01196

17. pyruvate:pyruvate acetaldehydetransferase (decarboxylating) (MNXR392_i), EC 2.2.1.6, 4.1.3.18
   H(+) + 2 pyruvate <-> CO(2) + 2-acetyllactate  (intracellular)
   Genes: CCNA_00397 or CCNA_02185 or CCNA_02186 or MetaCyc_CCNA_00397_MONOMER or MetaCyc_CCNA_02185_MONOMER or MetaCyc_CCNA_02186_MONOMER
   KEGG R00006, R00226

18. 2-Acetolactate carboxy-lyase (MNXR391_i), EC 4.1.1.5
   H(+) + 2-acetyllactate <-> CO(2) + (R)-acetoin  (intracellular)
   KEGG R02947, R02948

19. Glutaconyl-1-CoA carboxy-lyase (MNXR8533_i), EC 1.3.8.6, 4.1.1.70
   H(+) + trans-glutaconyl-CoA <-> CO(2) + crotonoyl-CoA(4-)  (intracellular)
   KEGG R03028

20. Butanoyl-CoA:oxygen 2-oxidoreductase (MNXR54960_i), EC 1.3.3.6, 1.3.8.1, 1.3.8.7, 1.3.99.-, 1.3.99.2, 1.3.99.3
   H(+) + crotonoyl-CoA(4-) + FADH2 <-> H(+) + butanoyl-CoA + FAD  (intracellular)
   Genes: CCNA_02413
   KEGG R01175

21. Butanoyl-CoA:(acceptor) 2,3-oxidoreductase (MNXR410_i), EC 1.3.1.44, 1.3.8.1, 1.3.99.2
   H(+) + NADH(2-) + crotonoyl-CoA(4-) <-> butanoyl-CoA + NAD(+)  (intracellular)
   Genes: CCNA_02413
   KEGG R01171

22. butanoyl-CoA:phosphate butanoyltransferase (MNXR5821_i), EC 2.3.1.19
   CoA + butanoyl phosphate(2-) <-> butanoyl-CoA + phosphate  (intracellular)
   KEGG R01174

23. 4-aminobutyrate transaminase (pyruvate dependent) (MNXR22781_i), EC 2.6.1.-, 2.6.1.96
   4-oxobutanoate + L-alanine zwitterion <-> 4-aminobutanoate + pyruvate  (intracellular)
   Genes: MetaCyc_CCNA_03233_MONOMER
   KEGG R10178

24. 4-aminobutanoate:2-oxoglutarate aminotransferase (MNXR30569_i), EC 2.6.1.19
   4-oxobutanoate + L-glutamate <-> 4-aminobutanoate + 2-oxoglutarate  (intracellular)
   Genes: MetaCyc_CCNA_03233_MONOMER
   KEGG R01648

25. Succinate:ubiquinone oxidoreductase (MNXR35686_i), EC 1.3.5.1
   succinate(2-) + Ubiquinone <-> Ubiquinol + fumarate(2-)  (intracellular)
   Genes: CCNA_03641 or CCNA_03642 or CCNA_03643 or sdhC
   KEGG R02164

26. ATP:butanoate 1-phosphotransferase (MNXR6040_i), EC 2.7.2.7
   ATP + butyrate <-> butanoyl phosphate(2-) + ADP  (intracellular)
   KEGG R01688